One subsystem of EaedisUSNM41457 (maureencarey/paradigm), a genome-scale metabolic model of an organism or community that the file does not name: 15 reactions and 4 genes.
The model file names no subsystems; reactions are grouped by the subsystem or pathway that their identifiers have in BiGG, VMH, KEGG or MetaCyc, so a group may be only a fragment of its pathway.

1. Geobacter metallireucens modelified lipid A transport via ABC system (periplasm)
   ATP [cytoplasm] + H2O [cytoplasm] + Heptosyl-glucosyl-heptosyl-heptosyl-kdo2-lipidA [cytoplasm] → ADP [cytoplasm] + H+ [cytoplasm] + Heptosyl-glucosyl-heptosyl-heptosyl-kdo2-lipidA [periplasm] + Phosphate [cytoplasm]
   Genes: EDEG_01442-t26_1-p1
   MetaNetX MNXR100373

2. Geobacter metallireucens modelified lipid A transport via ABC system (periplasm)
   ATP [cytoplasm] + H2O [cytoplasm] + Heptosyl-glucosyl-heptosyl-heptosyl-kdo2-lipidA (glucosediamine) [cytoplasm] → ADP [cytoplasm] + H+ [cytoplasm] + Heptosyl-glucosyl-heptosyl-heptosyl-kdo2-lipidA (glucosediamine) [periplasm] + Phosphate [cytoplasm]
   Genes: EDEG_01442-t26_1-p1
   MetaNetX MNXR100375

3. Phosphoethanolamine lipid A transport via ABC system (periplasm to extracellular)
   ATP [cytoplasm] + Phosphoethanolamine KDO(2)-lipid (A) [extracellular] + H2O [cytoplasm] → ADP [cytoplasm] + Phosphoethanolamine KDO(2)-lipid (A) [extracellular] + H+ [cytoplasm] + Phosphate [cytoplasm]
   Genes: EDEG_01063-t26_1-p1
   MetaNetX MNXR97922

4. O16 antigen (x4) core oligosaccharide lipid A transport via ABC system (periplasm to extracellular)
   ATP [cytoplasm] + H2O [cytoplasm] + (O16 antigen)x4 core oligosaccharide lipid A [extracellular] → ADP [cytoplasm] + H+ [cytoplasm] + (O16 antigen)x4 core oligosaccharide lipid A [extracellular] + Phosphate [cytoplasm]
   Genes: EDEG_01063-t26_1-p1
   MetaNetX MNXR102075

5. Core oligosaccharide lipid A diphosphate transport via ABC system (periplasm to extracellular)
   ATP [cytoplasm] + Core oligosaccharide lipid A diphosphate [extracellular] + H2O [cytoplasm] → ADP [cytoplasm] + Core oligosaccharide lipid A diphosphate [extracellular] + H+ [cytoplasm] + Phosphate [cytoplasm]
   Genes: EDEG_01063-t26_1-p1
   MetaNetX MNXR96843

6. Enterobacterial common antigen (x4) core oligosaccharide lipid A transport via ABC system (periplasm to extracellular)
   ATP [cytoplasm] + (enterobacterial common antigen)x4 core oligosaccharide lipid A [extracellular] + H2O [cytoplasm] → ADP [cytoplasm] + (enterobacterial common antigen)x4 core oligosaccharide lipid A [extracellular] + H+ [cytoplasm] + Phosphate [cytoplasm]
   Genes: EDEG_01063-t26_1-p1
   MetaNetX MNXR97871

7. Phosphoethanolamine lipid IVa transport via vector periplasm to extracellular
   Periplasmic lipid A binding protein [periplasm] + 1' Phosphoethanolamin lipidIVa [extracellular] → 1' Phosphoethanolamin lipidIVa [periplasm]
   Genes: EDEG_01063-t26_1-p1
   MetaNetX MNXR97924

8. KDO(2)-lipid IV A transport via ABC system (periplasm to extracellular)
   ATP [cytoplasm] + H2O [cytoplasm] + KDO(2)-lipid IV(A) [extracellular] → ADP [cytoplasm] + H+ [cytoplasm] + KDO(2)-lipid IV(A) [cytoplasm] + Phosphate [cytoplasm]
   Genes: EDEG_01063-t26_1-p1
   MetaNetX MNXR100900

9. Arabinose modified core oligosaccharide lipid A transport via ABC system (periplasm to extracellular)
   4-Amino-4-deoxy-L-arabinose modified core oligosaccharide lipid A [extracellular] + ATP [cytoplasm] + H2O [cytoplasm] → 4-Amino-4-deoxy-L-arabinose modified core oligosaccharide lipid A [extracellular] + ADP [cytoplasm] + H+ [cytoplasm] + Phosphate [cytoplasm]
   Genes: EDEG_01063-t26_1-p1
   MetaNetX MNXR95378

10. Cold lipid A transport via ABC system (periplasm to extracellular)
   ATP [cytoplasm] + H2O [cytoplasm] + Cold adapted KDO(2)-lipid (A) [extracellular] → ADP [cytoplasm] + H+ [cytoplasm] + Cold adapted KDO(2)-lipid (A) [cytoplasm] + Phosphate [cytoplasm]
   Genes: EDEG_01063-t26_1-p1
   MetaNetX MNXR96766

11. Lipid (cold) A transport via ABC system (periplasm)
   ATP [cytoplasm] + H2O [cytoplasm] + Cold adapted KDO(2)-lipid (A) [cytoplasm] → ADP [cytoplasm] + H+ [cytoplasm] + Cold adapted KDO(2)-lipid (A) [extracellular] + Phosphate [cytoplasm]
   Genes: EDEG_01438-t26_1-p1 or EDEG_01442-t26_1-p1 or EDEG_03824-t26_1-p1
   MetaNetX MNXR101077

12. Lipid A transport via ABC system (periplasm)
   ATP [cytoplasm] + H2O [cytoplasm] + KDO(2)-lipid (A) [cytoplasm] → ADP [cytoplasm] + H+ [cytoplasm] + KDO(2)-lipid (A) [extracellular] + Phosphate [cytoplasm]
   Genes: EDEG_01438-t26_1-p1 or EDEG_01442-t26_1-p1 or EDEG_03824-t26_1-p1
   Rhea 35253, 35251; MetaNetX MNXR101082

13. Lipid A transport via ABC system (periplasm to extracellular)
   ATP [cytoplasm] + H2O [cytoplasm] + KDO(2)-lipid (A) [extracellular] → ADP [cytoplasm] + H+ [cytoplasm] + KDO(2)-lipid (A) [cytoplasm] + Phosphate [cytoplasm]
   Genes: EDEG_01063-t26_1-p1
   MetaNetX MNXR101083

14. Core oligosaccharide lipid A transport via ABC system (periplasm)
   ATP [cytoplasm] + Core oligosaccharide lipid A [cytoplasm] + H2O [cytoplasm] → ADP [cytoplasm] + Core oligosaccharide lipid A [extracellular] + H+ [cytoplasm] + Phosphate [cytoplasm]
   Genes: EDEG_01438-t26_1-p1 or EDEG_01442-t26_1-p1 or EDEG_03824-t26_1-p1
   MetaNetX MNXR96844

15. Core oligosaccharide lipid A transport via ABC system (periplasm to extracellular)
   ATP [cytoplasm] + Core oligosaccharide lipid A [extracellular] + H2O [cytoplasm] → ADP [cytoplasm] + Core oligosaccharide lipid A [cytoplasm] + H+ [cytoplasm] + Phosphate [cytoplasm]
   Genes: EDEG_01063-t26_1-p1
   MetaNetX MNXR96845

Genes: EDEG_01442-t26_1-p1, EDEG_01063-t26_1-p1, EDEG_01438-t26_1-p1, EDEG_03824-t26_1-p1

Subsystem: Lipopolysaccharide Biosynthesis / Recycling